Carbon fixation in photosynthetic organisms in Lactobacillus kalixensis DSM 16043
Subsystem of 1423763.3 (emmamglass/ProbioticsAndWomensHealth), a genome-scale metabolic model of Lactobacillus kalixensis DSM 16043. It holds 3 reactions and 3 genes.
The model file names no subsystems; reactions are grouped by the subsystem or pathway that their identifiers have in BiGG, VMH, KEGG or MetaCyc, so a group may be only a fragment of its pathway.
Gene identifiers with a prefix, such as apv:Apar_0129, appear to be sequence matches in KEGG and can belong to other species.

1. Transketolase, Putative (rxn31366_c), EC 2.2.1.1
   D-fructose-6-phosphate + Glyceraldehyde3-phosphate <-> D-Erythrose4-phosphate + D-Xylulose5-phosphate  (cytosol)
   Genes: apv:Apar_0129

2. Sedoheptulose 1,7-Bisphosphate D-Glyceraldehyde-3-Phosphate-Lyase (rxn31868_c), EC 4.1.2.-, 4.1.2.13
   Glycerone-phosphate + D-Erythrose4-phosphate <-> Sedoheptulose 1,7-bisphosphate  (cytosol)
   Genes: lje:BUE77_06735

3. D-fructose-6-phosphate D-erythrose-4-phosphate-lyase (adding phosphate, acetyl-phosphate-forming) (rxn15060_c), EC 4.1.2.22
   6-O-phosphonato-beta-D-fructofuranose + Phosphate -> H2O + Acetylphosphate + D-Erythrose4-phosphate  (cytosol)
   Genes: lamy:B1745_05135

Genes: apv:Apar_0129, lje:BUE77_06735, lamy:B1745_05135